KBase model GCF_000739475.1: Exchange and demand reactions
Organism: Borreliella valaisiana Tom4006
65 reactions.

Boundary reactions, extracellular space, leaves the system: CELB; Gly-Gln; CO2; L-Proline; L-Arginine; Gly-Tyr; Gly-Phe; Galactose; Ornithine; ala-L-asp-L; Thyminose; BET; Gly-Cys; Gly-Leu; ala-L-glu-L; Salicin; Sorbitol; Dulcose; D-Mannose; gly-glu-L; D-Mannitol; Sucrose; met-L-ala-L; L-Lactate; Maltose; HYXN; Ala-His; Ursin; Gly-Met; Cys-Gly; Spermidine; ala-L-Thr-L; D-Ribose; Ala-Gln; gly-pro-L; L-alanylglycine; Ala-Leu; chromate; Glycerol; gly-asn-L; GLUM; gly-asp-L; Putrescine; TRHL; N-Acetyl-D-glucosamine; PAN; D-Fructose.
Boundary reactions, extracellular space, both ways: Co2+; Mg; Cl-; Zn2+; Mn2+; fe3; D-Glucose; NH3; Na+; Phosphate; Ca2+; K+; O2; H+; H2O; Sulfate; Cu2+.
Boundary reactions, cytosol, leaves the system: Biomass.